One subsystem of Path2Models BMID000000141897, a genome-scale metabolic model of Halogeometricum borinquense (strain ATCC 700274 / DSM 11551 / JCM 10706 / PR3): 2 reactions and 3 genes.
The model assigns no subsystems; reactions are grouped by the KEGG pathway of their KEGG reaction, so a group may be only a fragment of its pathway. Arrows are two-way because the pipeline did not curate directions.

- H(+) + NADH(2-) + 1-naphthaldehyde <-> (1-naphthyl)methanol + NAD(+) in the intracellular. 1-hydroxymethylnaphthalene:NAD+ oxidoreductase (EC 1.1.1.1), encoded by HBOR_RS17065 or HBOR_RS18805 or HBOR_RS17350.
- H(+) + NADH(2-) + 2-naphthaldehyde <-> (2-naphthyl)methanol + NAD(+) in the intracellular. (2-naphthyl)methanol:NAD+ oxidoreductase (EC 1.1.1.1, 1.1.1.90), encoded by HBOR_RS17065 or HBOR_RS18805 or HBOR_RS17350.

Subsystem: Naphthalene degradation